Biosynthesis of nucleotide sugars - Francisella tularensis subsp. holarctica FSC200
KEGG pathway fti01250
Organism: Francisella tularensis subsp. holarctica FSC200 (Prokaryotes > Bacteria > other Gammaproteobacteria > Francisella)
Derived from the reference map by orthology, which does not show that the pathway is active here.
Class: Pathway map

UDP-MurNAc biosynthesis, Fru-6P => UDP-MurNAc (module M00995, complete in this genome)
1) D-Fructose 6-phosphate => D-Glucosamine 6-phosphate. L-Glutamine + D-Fructose 6-phosphate <=> L-Glutamate + D-Glucosamine 6-phosphate (R00768, EC 2.6.1.16). Catalysed by glutamine---fructose-6-phosphate transaminase (isomerizing): glmS (FTS_0455), FTS_0854.
2) D-Glucosamine 6-phosphate => alpha-D-Glucosamine 1-phosphate. alpha-D-Glucosamine 1-phosphate <=> D-Glucosamine 6-phosphate (R02060, EC 5.4.2.10). Catalysed by phosphoglucosamine mutase: glmM (FTS_1736).
3) alpha-D-Glucosamine 1-phosphate => N-Acetyl-alpha-D-glucosamine 1-phosphate. Acetyl-CoA + alpha-D-Glucosamine 1-phosphate <=> CoA + N-Acetyl-alpha-D-glucosamine 1-phosphate (R05332, EC 2.3.1.157). Catalysed by bifunctional UDP-N-acetylglucosamine pyrophosphorylase / glucosamine-1-phosphate N-acetyltransferase: glmU (FTS_0454).
4) N-Acetyl-alpha-D-glucosamine 1-phosphate => UDP-N-acetyl-alpha-D-glucosamine. UTP + N-Acetyl-alpha-D-glucosamine 1-phosphate <=> Diphosphate + UDP-N-acetyl-alpha-D-glucosamine (R00416, EC 2.7.7.23). Catalysed by bifunctional UDP-N-acetylglucosamine pyrophosphorylase / glucosamine-1-phosphate N-acetyltransferase: glmU.
5) UDP-N-acetyl-alpha-D-glucosamine => UDP-N-acetyl-3-(1-carboxyvinyl)-D-glucosamine. Phosphoenolpyruvate + UDP-N-acetyl-alpha-D-glucosamine <=> UDP-N-acetyl-3-(1-carboxyvinyl)-D-glucosamine + Orthophosphate (R00660, EC 2.5.1.7). Catalysed by UDP-N-acetylglucosamine 1-carboxyvinyltransferase: murA (FTS_0404).
6) UDP-N-acetyl-3-(1-carboxyvinyl)-D-glucosamine => UDP-N-acetylmuramate. UDP-N-acetylmuramate + NAD+ <=> UDP-N-acetyl-3-(1-carboxyvinyl)-D-glucosamine + NADH + H+ (R03191, EC 1.3.1.98). Catalysed by UDP-N-acetylmuramate dehydrogenase: murB (FTS_0403). Alternatively: UDP-N-acetylmuramate + NADP+ <=> UDP-N-acetyl-3-(1-carboxyvinyl)-D-glucosamine + NADPH + H+ (R03192, EC 1.3.1.98). Catalysed by UDP-N-acetylmuramate dehydrogenase: murB.

CMP-KDO biosynthesis, ribulose-5P => CMP-KDO (module M00063, complete in this genome)
1) D-Ribulose 5-phosphate => D-Arabinose 5-phosphate. D-Arabinose 5-phosphate <=> D-Ribulose 5-phosphate (R01530, EC 5.3.1.13). Catalysed by arabinose-5-phosphate isomerase: kpsF (FTS_1407).
2) D-Arabinose 5-phosphate => 3-Deoxy-D-manno-octulosonate 8-phosphate. 3-Deoxy-D-manno-octulosonate 8-phosphate + Orthophosphate <=> Phosphoenolpyruvate + D-Arabinose 5-phosphate + H2O (R03254, EC 2.5.1.55). Catalysed by 2-dehydro-3-deoxyphosphooctonate aldolase (KDO 8-P synthase): kdsA (FTS_1499).
3) 3-Deoxy-D-manno-octulosonate 8-phosphate => 3-Deoxy-D-manno-octulosonate. 3-Deoxy-D-manno-octulosonate 8-phosphate + H2O <=> 3-Deoxy-D-manno-octulosonate + Orthophosphate (R03350, EC 3.1.3.45). Catalysed by 3-deoxy-D-manno-octulosonate 8-phosphate phosphatase (KDO 8-P phosphatase): yrbI (FTS_1036).
4) 3-Deoxy-D-manno-octulosonate => CMP-3-deoxy-D-manno-octulosonate. CTP + 3-Deoxy-D-manno-octulosonate <=> Diphosphate + CMP-3-deoxy-D-manno-octulosonate (R03351, EC 2.7.7.38). Catalysed by 3-deoxy-manno-octulosonate cytidylyltransferase (CMP-KDO synthetase): kdsB (FTS_1367).

UDP-GalNAcA biosynthesis, UDP-GlcNAc => UDP-GalNAcA (module M01036, complete in this genome)
1) UDP-N-acetyl-alpha-D-glucosamine => UDP-N-acetyl-2-amino-2-deoxy-D-glucuronate. UDP-N-acetyl-alpha-D-glucosamine + 2 NAD+ + H2O <=> UDP-N-acetyl-2-amino-2-deoxy-D-glucuronate + 2 NADH + 2 H+ (R00421, EC 1.1.1.136). Catalysed by UDP-N-acetyl-D-glucosamine/UDP-N-acetyl-D-galactosamine dehydrogenase: wbtE (FTS_0595).
2) UDP-N-acetyl-2-amino-2-deoxy-D-glucuronate <=> UDP-N-acetyl-D-galactosaminuronic acid (R08706, EC 5.1.3.45). Catalysed by UDP-N-acetylglucosamine/UDP-N-acetyl-alpha-D-glucosaminouronate 4-epimerase: wbtF (FTS_0596).
3) From the substrate of step 1: UDP-N-acetyl-alpha-D-glucosamine <=> UDP-N-acetyl-D-galactosamine (R00418, EC 5.1.3.7). Catalysed by UDP-N-acetylglucosamine/UDP-N-acetyl-alpha-D-glucosaminouronate 4-epimerase: wbtF.
4) UDP-N-acetyl-D-galactosamine => UDP-N-acetyl-D-galactosaminuronic acid. UDP-N-acetyl-D-galactosamine + 2 NAD+ + H2O <=> UDP-N-acetyl-D-galactosaminuronic acid + 2 NADH + 2 H+ (R06894, EC 1.1.1.-). Catalysed by UDP-N-acetyl-D-glucosamine/UDP-N-acetyl-D-galactosamine dehydrogenase: wbtE.

UDP-Glc biosynthesis, Glc => UDP-Glc (module M00549, complete in this genome)
1) alpha-D-Glucose => alpha-D-Glucose 6-phosphate. ATP + alpha-D-Glucose <=> ADP + alpha-D-Glucose 6-phosphate (R01786, EC 2.7.1.2). Catalysed by glucokinase: glk (FTS_0395); glucokinase: FTS_1250.
2) alpha-D-Glucose 6-phosphate => D-Glucose 1-phosphate. D-Glucose 1-phosphate <=> alpha-D-Glucose 6-phosphate (R00959, EC 5.4.2.2). Catalysed by phosphoglucomutase: pgm (FTS_0486).
3) D-Glucose 1-phosphate => UDP-glucose. UTP + D-Glucose 1-phosphate <=> Diphosphate + UDP-glucose (R00289, EC 2.7.7.9). Catalysed by UTP--glucose-1-phosphate uridylyltransferase: galU (FTS_1322).

GDP-Man biosynthesis, Fru-6P => GDP-Man (module M01000, complete in this genome)
1) D-Fructose 6-phosphate <=> D-Mannose 6-phosphate. D-Mannose 6-phosphate <=> D-Fructose 6-phosphate (R00772, EC 5.3.1.8). Catalysed by mannose-6-phosphate isomerase: manA (FTS_0374).
2) D-Mannose 6-phosphate <=> D-Mannose 1-phosphate (R01818, EC 5.4.2.8). Catalysed by phosphomannomutase: manB (FTS_0608).
3) D-Mannose 1-phosphate => GDP-mannose. GTP + D-Mannose 1-phosphate <=> Diphosphate + GDP-mannose (R00885, EC 2.7.7.13). Catalysed by mannose-1-phosphate guanylyltransferase: manC (FTS_0607).

UDP-Gal biosynthesis, Gal => UDP-Gal (module M00554, complete in this genome)
1) alpha-D-Galactose => alpha-D-Galactose 1-phosphate. ATP + alpha-D-Galactose <=> ADP + alpha-D-Galactose 1-phosphate (R01092, EC 2.7.1.6). Catalysed by galactokinase: galK (FTS_1365).
2) alpha-D-Galactose 1-phosphate => UDP-alpha-D-galactose. UDP-glucose + alpha-D-Galactose 1-phosphate <=> D-Glucose 1-phosphate + UDP-alpha-D-galactose (R00955, EC 2.7.7.12). Catalysed by UDPglucose--hexose-1-phosphate uridylyltransferase: galT (FTS_1364).

dTDP-L-Rha biosynthesis, Glc-1P => dTDP-L-Rha (module M00793, partly present)
1) D-Glucose 1-phosphate => dTDP-glucose. dTTP + D-Glucose 1-phosphate <=> Diphosphate + dTDP-glucose (R02328, EC 2.7.7.24). Catalysed by glucose-1-phosphate thymidylyltransferase: wbtL (FTS_0604).
2) dTDP-glucose => dTDP-4-oxo-6-deoxy-D-glucose. dTDP-glucose <=> dTDP-4-oxo-6-deoxy-D-glucose + H2O (R06513, EC 4.2.1.46). Catalysed by dTDP-glucose 4,6-dehydratase: rfbB (FTS_0605).
3) dTDP-4-oxo-6-deoxy-D-glucose => dTDP-4-dehydro-beta-L-rhamnose. Reaction R06514. No gene is listed for this step.
4) dTDP-4-dehydro-beta-L-rhamnose => dTDP-L-rhamnose. Reaction R02777. No gene is listed for this step.

Further reactions
* UDP-N-acetyl-alpha-D-glucosamine => UDP-2-acetamido-4-dehydro-2,6-dideoxyglucose. UDP-N-acetyl-alpha-D-glucosamine <=> UDP-2-acetamido-4-dehydro-2,6-dideoxyglucose + H2O (R10266, EC 4.2.1.135). Catalysed by UDP-N-acetylglucosamine 4,6-dehydratase: wbtA (FTS_0591).
* Sedoheptulose 7-phosphate <=> D-glycero-beta-D-manno-Heptose 7-phosphate (R05645, EC 5.3.1.28). Catalysed by D-sedoheptulose 7-phosphate isomerase: gmhA (FTS_0060).
* Sedoheptulose 7-phosphate <=> D-glycero-alpha-D-manno-Heptose 7-phosphate (R09769, EC 5.3.1.28). Catalysed by D-sedoheptulose 7-phosphate isomerase: gmhA.
* UDP-glucose <=> UDP-alpha-D-galactose (R00291, EC 5.1.3.2). Catalysed by UDP-glucose 4-epimerase: galE (FTS_1404).
* D-Glucose 1-phosphate => ADP-glucose. ATP + D-Glucose 1-phosphate <=> Diphosphate + ADP-glucose (R00948, EC 2.7.7.27). Catalysed by glucose-1-phosphate adenylyltransferase: glgC (FTS_0487).
* alpha-D-Glucose 6-phosphate <=> D-Fructose 6-phosphate (R13199, EC 5.3.1.9). Catalysed by glucose-6-phosphate isomerase: pgi (FTS_1442).
* D-Fructose => D-Fructose 6-phosphate. ATP + D-Fructose <=> ADP + D-Fructose 6-phosphate (R00760, EC 2.7.1.4). Catalysed by fructokinase: cscK (FTS_1459).

Modules complete in this genome
* CMP-KDO biosynthesis, ribulose-5P => CMP-KDO (M00063)
* UDP-Glc biosynthesis, Glc => UDP-Glc (M00549)
* UDP-Gal biosynthesis, Gal => UDP-Gal (M00554)
* UDP-GlcNAc biosynthesis, prokaryotes, Fru-6P => UDP-GlcNAc (M00909)
* UDP-MurNAc biosynthesis, Fru-6P => UDP-MurNAc (M00995)
* UDP-GalNAcA biosynthesis, UDP-GlcNAc => UDP-GalNAcA (M01036)
* GDP-Man biosynthesis, Fru-6P => GDP-Man (M01000)
